One subsystem of Shewanella_frigidimarina_NCIMB_400_SEED_model (yw595/SEED), a genome-scale metabolic model of Shewanella frigidimarina NCIMB 400: 27 reactions and 11 genes.

- (R)-3-Hydroxydecanoyl-[acyl-carrier protein] <=> H2O + (2E)-Decenoyl-[acp] in the cytosol. (3R)-3-Hydroxybutanoyl-[acyl-carrier-protein] hydro-lyase (EC 2.3.1.85), encoded by (peg.1230) or (peg.2549).
- D-3-Hydroxyhexanoyl-[acp] <=> H2O + (2E)-Hexenoyl-[acp] in the cytosol. (3R)-3-Hydroxybutanoyl-[acyl-carrier-protein] hydro-lyase (EC 2.3.1.85), encoded by (peg.1230) or (peg.2549).
- NADP + (R)-3-Hydroxyoctanoyl-[acyl-carrier protein] <=> NADPH + H+ + 3-oxooctanoyl-acp in the cytosol. (3R)-3-Hydroxyoctanoyl-[acyl-carrier-protein]:NADP+ oxidoreductase (EC 1.1.1.100), encoded by peg.1451.
- HMA <=> H2O + (2E)-Tetradecenoyl-[acp] in the cytosol. (3R)-3-Hydroxypalmitoyl-[acyl-carrier-protein] hydro-lyase (EC 2.3.1.85), encoded by (peg.1230) or (peg.2549).
- (R)-3-Hydroxyoctanoyl-[acyl-carrier protein] <=> H2O + (2E)-Octenoyl-[acp] in the cytosol. (3R)-3-Hydroxybutanoyl-[acyl-carrier-protein] hydro-lyase (EC 2.3.1.85), encoded by (peg.1230) or (peg.2549).
- NADP + HMA <=> NADPH + H+ + 3-oxotetradecanoyl-acp in the cytosol. (3R)-3-Hydroxytetradecanoyl-[acyl-carrier-protein]:NADP+ (EC 1.1.1.100), encoded by peg.1451.
- NADP + D-3-Hydroxyhexanoyl-[acp] <=> NADPH + H+ + 3-Oxohexanoyl-[acp] in the cytosol. (3R)-3-Hydroxyhexanoyl-[acyl-carrier-protein]:NADP+ oxidoreductase (EC 1.1.1.100), encoded by peg.1451.
- NADP + (R)-3-Hydroxybutanoyl-[acyl-carrier protein] <=> NADPH + H+ + Acetoacetyl-ACP in the cytosol. (3R)-3-Hydroxybutanoyl-[acyl-carrier protein]:NADP+ oxidoreductase (EC 1.1.1.100), encoded by peg.1451.
- NADP + (R)-3-Hydroxydecanoyl-[acyl-carrier protein] <=> NADPH + H+ + 3-oxodecanoyl-acp in the cytosol. (3R)-3-Hydroxydecanoyl-[acyl-carrier-protein]:NADP+ oxidoreductase (EC 1.1.1.100), encoded by peg.1451.
- R-3-hydroxypalmitoyl-acyl-carrierprotein- <=> H2O + (2E)-Hexadecenoyl-[acp] in the cytosol. (3R)-3-Hydroxypalmitoyl-[acyl-carrier-protein] hydro-lyase (EC 2.3.1.85), encoded by (peg.1230) or (peg.2549).
- (R)-3-Hydroxybutanoyl-[acyl-carrier protein] <=> H2O + But-2-enoyl-[acyl-carrier protein] in the cytosol. (3R)-3-Hydroxybutanoyl-[acyl-carrier-protein] hydro-lyase (EC 4.2.1.58), encoded by (peg.1230) or (peg.2549).
- NADP + D-3-Hydroxydodecanoyl-[acp] <=> NADPH + H+ + 3-oxododecanoyl-acp in the cytosol. (3R)-3-Hydroxydodecanoyl-[acyl-carrier-protein]:NADP+ oxidoreductase (EC 1.1.1.100), encoded by peg.1451.
- D-3-Hydroxydodecanoyl-[acp] <=> H2O + (2E)-Dodecenoyl-[acp] in the cytosol. (3R)-3-Hydroxybutanoyl-[acyl-carrier-protein] hydro-lyase (EC 2.3.1.85), encoded by (peg.1230) or (peg.2549).
- NADP + R-3-hydroxypalmitoyl-acyl-carrierprotein- <=> NADPH + H+ + 3-oxohexadecanoyl-acp in the cytosol. (3R)-3-Hydroxypalmitoyl-[acyl-carrier-protein]:NADP+ oxidoreductase (EC 1.1.1.100), encoded by peg.1451.
- H+ + Decanoyl-ACP + Malonyl-acyl-carrierprotein- => CO2 + 3-oxododecanoyl-acp + ACP in the cytosol. Decanoyl-[acyl-carrier protein]:malonyl-[acyl-carrier-protein] (EC 2.3.1.41), encoded by (peg.1341) or (peg.1449 and peg.1453).
- H2O + ACP <=> Phosphopantetheine + apo-ACP in the cytosol. [Acyl-carrier-protein] 4'-pantetheine-phosphohydrolase (EC 3.1.4.14), encoded by peg.2595.
- CoA + apo-ACP <=> Adenosine 3-5-bisphosphate + ACP in the cytosol. CoA:apo-[acyl-carrier-protein] pantetheinephosphotransferase (EC 2.7.8.-, 2.7.8.7), encoded by peg.2808.
- Acetyl-CoA + ACP <=> CoA + Acetyl-ACP in the cytosol. acetyl-CoA:[acyl-carrier-protein] S-acetyltransferase (EC 2.3.1.180), encoded by peg.1449 and peg.1453.
- H+ + Malonyl-acyl-carrierprotein- + Acetyl-ACP => CO2 + Acetoacetyl-ACP + ACP in the cytosol. Acyl-[acyl-carrier-protein]:malonyl-[acyl-carrier-protein] (EC 2.3.1.41), encoded by (peg.1341) or (peg.1449 and peg.1453).
- Malonyl-CoA + ACP <=> CoA + Malonyl-acyl-carrierprotein- in the cytosol. malonyl-ACP:[acyl-carrier-protein] transferase (EC 2.3.1.39), encoded by peg.1450.
- H+ + Butyryl-ACP + Malonyl-acyl-carrierprotein- => CO2 + 3-Oxohexanoyl-[acp] + ACP in the cytosol. butyryl-[acyl-carrier protein]:malonyl-[acyl-carrier-protein] (EC 2.3.1.41), encoded by (peg.1341) or (peg.1449 and peg.1453).
- H+ + Myristoyl-ACP + Malonyl-acyl-carrierprotein- => CO2 + 3-oxohexadecanoyl-acp + ACP in the cytosol. Tetradecanoyl-[acyl-carrier protein]:malonyl-[acyl-carrier-protein] (EC 2.3.1.41), encoded by (peg.1341) or (peg.1449 and peg.1453).
- H+ + Hexanoyl-ACP + Malonyl-acyl-carrierprotein- => CO2 + 3-oxooctanoyl-acp + ACP in the cytosol. hexanoyl-[acyl-carrier protein]:malonyl-[acyl-carrier-protein] (EC 2.3.1.41), encoded by (peg.1341) or (peg.1449 and peg.1453).
- H+ + Dodecanoyl-ACP + Malonyl-acyl-carrierprotein- => CO2 + 3-oxotetradecanoyl-acp + ACP in the cytosol. dodecanoyl-[acyl-carrier-protein]:malonyl-[acyl-carrier-protein] (EC 2.3.1.41), encoded by (peg.1341) or (peg.1449 and peg.1453).
- H+ + Octanoyl-ACP + Malonyl-acyl-carrierprotein- => CO2 + 3-oxodecanoyl-acp + ACP in the cytosol. Octanoyl-[acyl-carrier protein]:malonyl-[acyl-carrier-protein] (EC 2.3.1.41), encoded by (peg.1341) or (peg.1449 and peg.1453).
- Acetyl-CoA + Carboxybiotin-carboxyl-carrier protein <=> Malonyl-CoA + Holo-[carboxylase] in the cytosol. Acetyl-CoA:carbon-dioxide ligase (ADP-forming) (EC 6.4.1.2), encoded by peg.523.
- ATP + H2CO3 + Holo-[carboxylase] <=> ADP + Phosphate + H+ + Carboxybiotin-carboxyl-carrier protein in the cytosol. biotin-carboxyl-carrier-protein:carbon-dioxide ligase (ADP-forming) (EC 6.3.4.14), encoded by peg.130 and peg.523.

Genes: peg.1230, peg.2549, peg.1451, peg.1341, peg.1449, peg.1453, peg.523, peg.2595, peg.2808, peg.130, peg.1450

Subsystem: Fatty Acid Biosynthesis FASII